Carbapenem biosynthesis - Streptococcus salivarius 57.I
KEGG pathway stf00332
Organism: Streptococcus salivarius 57.I (Prokaryotes > Bacteria > Bacilli > Streptococcus)
Projected from a reference pathway through KEGG orthologs, so not all of it need apply to this organism.
Class: Metabolism > Biosynthesis of other secondary metabolites

Carbapenems are broad-spectrum beta-lactam antibiotics, which are often considered as the antibiotics of last resort. A naturally occurring carbapenem, thienamycin, was first discovered in Streptomyces cattleya. This diagram shows how a simple carbapenem, carbapenem-3-carboxylate, is synthesized from malonyl-CoA and pyrroline-5-carboxylate. For structurally complex carbapenems, such as thienamycin, olivanic acid, epi-thienamycin and carbapenems of the OA-6129 group, uncertainty remains about the mechanism and timing for the inversion of the C-5 carbapenam bridgehead, the desaturation of the C-2/C-3 bond and the attachment of the C-2 and C-6 side chains.

## Reactions
  L-Glutamate => L-Glutamyl 5-phosphate. ATP + L-Glutamate <=> ADP + L-Glutamyl 5-phosphate (R00239, EC 2.7.2.11). Catalysed by glutamate 5-kinase: proB (Ssal_00330).
  L-Glutamyl 5-phosphate => L-Glutamate 5-semialdehyde. L-Glutamate 5-semialdehyde + Orthophosphate + NADP+ <=> L-Glutamyl 5-phosphate + NADPH + H+ (R03313, EC 1.2.1.41). Catalysed by glutamate-5-semialdehyde dehydrogenase: proA (Ssal_00331).
